Histidine metabolism in Corynebacterium terpenotabidum Y-11
Subsystem of KBase model GCF_000418365.1, a genome-scale metabolic model of Corynebacterium terpenotabidum Y-11. It holds 12 reactions and 17 genes.
The model file names no subsystems; reactions are grouped by the subsystem or pathway that their identifiers have in BiGG, VMH, KEGG or MetaCyc, so a group may be only a fragment of its pathway.

reaction | equation | compartment | EC | gene rule | PMID
5-Amino-2-oxopentanoate:2-oxoglutarate aminotransferase | 2-Oxoglutarate + L-histidinol-phosphate <-> L-Glutamate + imidazole acetol-phosphate | cytosol | 2.6.1.9 | A606_RS04970 and A606_RS11125 | -
N-Formyl-L-glutamate amidohydrolase | H2O + N-Formyl-L-glutamate <-> L-Glutamate + Formate | cytosol | 3.5.1.68 | A606_RS04040 | -
1-(5-phospho-D-ribosyl)-ATP:diphosphate phospho-alpha-D-ribosyl-transferase | ATP + PRPP -> PPi + H+ + Phosphoribosyl-ATP | cytosol | 2.4.2.17 | A606_RS05715 | -
Phosphoribosyl-ATP pyrophosphohydrolase | H2O + Phosphoribosyl-ATP -> PPi + 2 H+ + Phosphoribosyl-AMP | cytosol | 3.6.1.31 | A606_RS05005 and A606_RS05720 | -
1-(5-phospho-D-ribosyl)-AMP 1,6-hydrolase | H2O + Phosphoribosyl-AMP <-> phosphoribosylformiminoaicar-phosphate | cytosol | 3.5.4.19 | A606_RS05005 and A606_RS05720 | -
N-(5'-Phospho-D-ribosylformimino)-5-amino-1- (5''-phospho-D-ribosyl)-4-imidazolecarboxamide ketol-isomerase | H+ + phosphoribosylformiminoaicar-phosphate <-> phosphoribulosylformimino-AICAR-phosphate | cytosol | 5.3.1.16 | A606_RS04990 | -
Imidazole-glycerol-3-phosphate synthase | L-Glutamine + phosphoribulosylformimino-AICAR-phosphate -> L-Glutamate + 2 H+ + D-erythro-imidazol-glycerol-phosphate + AICAR | cytosol | 2.4.2.-, 4.1.3.-, 4.3.2.10 | A606_RS04985 and A606_RS05000 | -
D-erythro-1-(Imidazol-4-yl)glycerol 3-phosphate hydro-lyase | D-erythro-imidazol-glycerol-phosphate -> H2O + imidazole acetol-phosphate | cytosol | 4.2.1.19 | A606_RS04975 | -
L-Histidinol-phosphate phosphohydrolase | H2O + L-histidinol-phosphate -> Phosphate + L-Histidinol | cytosol | 3.1.3.15 | A606_RS04995 and A606_RS03045 | -
L-Histidinol:NAD+ oxidoreductase | NAD + L-Histidinol <-> NADH + H+ + L-Histidinal | cytosol | 1.1.1.23 | A606_RS04965 | -
L-Histidinal:NAD+ oxidoreductase | H2O + NAD + L-Histidinal -> NADH + 2 H+ + L-Histidine | cytosol | 1.1.1.23 | A606_RS04965 | -
Imidazole acetaldehyde:NAD+ oxidoreductase | H2O + NAD + Imidazole acetaldehyde -> NADH + 2 H+ + 4-Imidazoleacetate | cytosol | 1.2.1.3 | A606_RS11440 and A606_RS11825 and A606_RS08115 and A606_RS03765 | -

Genes: A606_RS04970, A606_RS11125, A606_RS05715, A606_RS04995, A606_RS03045, A606_RS04965, A606_RS04040, A606_RS05005, A606_RS05720, A606_RS04990, A606_RS04985, A606_RS05000, A606_RS11440, A606_RS11825, A606_RS08115, A606_RS03765, A606_RS04975